One subsystem of Draft network from reut st, a genome-scale metabolic model of Ralstonia pseudosolanacearum GMI1000: 7 reactions and 4 genes.
The model file names no subsystems; reactions are grouped by the subsystem or pathway that their identifiers have in BiGG, VMH, KEGG or MetaCyc, so a group may be only a fragment of its pathway.

- Bis 4' chlorophenyl acetate + H => Bis 4' chlorophenyl methane + CO2 in the cytosol. phenylacrylic acid decarboxylase (EC 4.1.1.-), encoded by no_ortholog.
- 3 CO2 + 4 H2 + Bis 4' chlorophenyl methane => 2 4_Chlorophenylacetate + 2 H + 2 H2O in the cytosol. multi-step reaction, encoded by NOGPR.
- Oxygen + 1 1 Dichloro 2 dihydroxy 4' chlorophenyl 2 4' chlorophenyl ethylene => H + 6 Oxo 2 hydroxy 7 4' chlorophenyl 3 8 8 trichloroocta 2E 4E 7E trienoate in the cytosol. 2-nitropropane dioxygenase (EC 1.13.11.-), encoded by (RSp0316) or (RSp1529) or (no_ortholog).
- cis_2_3_Dihydrodiol 1_1_1_Trichloro_2_2_bis_4'_chlorophenyl_ethane cis_2_3_Dihydrodiol + NADP+ => 2 3 Dihydroxy 1 1 1 Trichloro 2 2 bis 4' chlorophenyl ethane + Nicotinamide adenine dinucleotide phosphate _reduced + H in the cytosol. cis-2,3-dihydrodiol DDT dehydrogenase (EC 1.3.1.-), encoded by no_ortholog.
- 2 3 Dihydroxy 1 1 1 Trichloro 2 2 bis 4' chlorophenyl ethane + Oxygen => 6 Oxo 2 hydroxy 7 4' chlorophenyl 3 8 8 8 tetrachloroocta 2E 4E dienoate + H in the cytosol. 2-nitropropane dioxygenase (EC 1.13.11.-), encoded by (RSp0316) or (RSp1529) or (no_ortholog).
- 0.5 H2 + 6 Oxo 2 hydroxy 7 4' chlorophenyl 3 8 8 8 tetrachloroocta 2E 4E dienoate => 2 4_Chlorobenzoate + H in the cytosol. multi-step reaction, encoded by NOGPR.
- NAD+ + cis_2_3_Dihydrodiol 1_1_1_Trichloro_2_2_bis_4'_chlorophenyl_ethane cis_2_3_Dihydrodiol => H + Nicotinamide adenine dinucleotide reduced + 2 3 Dihydroxy 1 1 1 Trichloro 2 2 bis 4' chlorophenyl ethane in the cytosol. cis-2,3-dihydrodiol DDT dehydrogenase (EC 1.3.1.-), encoded by no_ortholog.

Subsystem: 1,1,1-Trichloro-2,2-Bis-(4&